One subsystem of Stanieria-Cyanosphaera (paromita98/RECONSTRUCTION-OF-GENOME-SCALE-METABOLIC-MODEL), a genome-scale metabolic model of Stanieria cyanosphaera: 13 reactions and 5 genes.

- ATP + NAD => H+ + ADP + NADP in the cytosol. ATP:NAD+ 2'-phosphotransferase (EC 2.7.1.23), encoded by NC_019748_1_163150_164061 or NC_019748_1_3612666_3611755. KEGG R00104; MetaNetX MNXR101882.
- H2O + Glycerone-phosphate => Phosphate + Glycerone in the cytosol. Glycerone phosphate phosphohydrolase (alkaline optimum) (EC 3.1.3.2), encoded by NC_019748_1_1778210_1780012 or NC_019748_1_3813854_3812973. KEGG R01010; MetaNetX MNXR95764.
- H2O + Thiamine phosphate => Phosphate + Thiamin in the cytosol. thiamin monophosphate phosphohydrolase (EC 3.1.3.2), encoded by NC_019748_1_1778210_1780012 or NC_019748_1_3813854_3812973. KEGG R02135; MetaNetX MNXR104823.
- H2O + 4-Nitrophenyl phosphate => Phosphate + PNP in the cytosol. 4-Nitrophenyl phosphate phosphohydrolase (EC 3.1.3.2), encoded by NC_019748_1_1778210_1780012 or NC_019748_1_3813854_3812973. KEGG R03024; MetaNetX MNXR107896.
- 3 H2O + 7,8-Dihydroneopterin 3'-triphosphate => 3 Phosphate + 2 H+ + Dihydroneopterin in the cytosol. 2-Amino-4-hydroxy-6-(erythro-1,2,3-trihydroxypropyl) dihydropteridine triphosphate phosphohydrolase (alkaline optimum) (EC 3.1.3.2, 3.1.3.1), encoded by NC_019748_1_1778210_1780012 or NC_019748_1_3813854_3812973. MetaNetX MNXR95665.
- NADH [cytosol] + NADP [cytosol] + 2 H+ [extracellular space] => 2 H+ [cytosol] + NAD [cytosol] + NADPH [cytosol]. NAD(P) transhydrogenase (periplasm) (EC 7.1.1.1, 1.6.1.5), encoded by NC_019748_1_412497_415508.
- NAD + GTP => H+ + NADP + GDP in the cytosol. NAD kinase (GTP) (EC 2.7.1.23), encoded by NC_019748_1_163150_164061 or NC_019748_1_3612666_3611755.
- NAD + dATP => H+ + NADP + dADP in the cytosol. NAD kinase (dATP) (EC 2.7.1.23), encoded by NC_019748_1_163150_164061 or NC_019748_1_3612666_3611755.
- NAD + dGTP => H+ + NADP + dGDP in the cytosol. NAD kinase (dGTP) (EC 2.7.1.23), encoded by NC_019748_1_163150_164061 or NC_019748_1_3612666_3611755.
- NAD + dCTP => H+ + NADP + dCDP in the cytosol. NAD kinase (dCTP) (EC 2.7.1.23), encoded by NC_019748_1_163150_164061 or NC_019748_1_3612666_3611755.
- NAD + TTP => H+ + NADP + dTDP in the cytosol. NAD kinase (dTTP) (EC 2.7.1.23), encoded by NC_019748_1_163150_164061 or NC_019748_1_3612666_3611755.
- H2O + ethylphosphate => Phosphate + Ethanol in the cytosol. alkaline phosphatase (EC 3.1.3.2, 3.1.3.1), encoded by NC_019748_1_1778210_1780012 or NC_019748_1_3813854_3812973.
- NADH [cytosol] + NADP [cytosol] + H+ [extracellular space] => H+ [cytosol] + NAD [cytosol] + NADPH [cytosol]. TRANS-RXN0-277.cp (EC 7.1.1.1, 1.6.1.5), encoded by NC_019748_1_412497_415508.

Genes: NC_019748_1_163150_164061, NC_019748_1_3612666_3611755, NC_019748_1_1778210_1780012, NC_019748_1_3813854_3812973, NC_019748_1_412497_415508

Subsystem: NAD phosphorylation and dephosphorylation